SRR9220620.asm1 (Gibbons-Lab/2021_microbiome_course_data): Iron uptake and metabolism
Organism: an organism or community that the file does not name
7 reactions and 8 genes.
The model file names no subsystems; reactions are grouped by the subsystem or pathway that their identifiers have in BiGG, VMH, KEGG or MetaCyc, so a group may be only a fragment of its pathway.

1. Iron transport from ferric dicitrate via ABC system  periplasm
   ATP [cytosol] + Fe(III)dicitrate [periplasm] + H2O [cytosol] => ADP [cytosol] + Fe(III)dicitrate [cytosol] + H+ [cytosol] + Phosphate [cytosol]
   Genes: k141_114_131 or (k141_131_16 and k141_133_25)

2. Ferric dicitrate chelation
   2 Citrate + Iron (Fe3+) <=> Fe(III)dicitrate  (cytosol)
   Genes: none (spontaneous)

3. Ferric dicitrate reductase  fmn
   2 Fe(III)dicitrate + Reduced FMN => 4 Citrate + 2 Fe2+ + FMN C17H19N4O9P + 2 H+  (cytosol)
   Genes: k141_157_44

4. Ferrypioverdine  Pputida specific  Ton dependent transport
   Ferrypyoverdine P putida KT2440 specific [extracellular space] + H+ [periplasm] => Ferrypyoverdine P putida KT2440 specific [periplasm] + H+ [cytosol]
   Genes: k141_132_115 and k141_63_17 and k141_63_18

5. Ferrypyoverdine  dissociation reduction  Pputida specific
   2 Ferrypyoverdine P putida KT2440 specific + Reduced pyrroloquinoline-quinone <=> 2 Fe2+ + 2 H+ + Pyrroloquinoline-quinone + 2 Pyoverdine P putida specific  (periplasm)

6. Pyoverdine export system
   ATP [cytosol] + H2O [cytosol] + Pyoverdine P putida specific [periplasm] => ADP [cytosol] + H+ [cytosol] + Phosphate [cytosol] + Pyoverdine P putida specific [extracellular space]
   Genes: k141_139_80

7. Ferripyoverdine complex formation  P putida KT2440 specific
   Iron (Fe3+) + Pyoverdine P putida specific <=> Ferrypyoverdine P putida KT2440 specific  (extracellular space)
   Genes: none (spontaneous)

Genes: k141_114_131, k141_131_16, k141_133_25, k141_157_44, k141_132_115, k141_63_17, k141_63_18, k141_139_80